One subsystem of 1882754.0 (lanl/friendlyNets), a genome-scale metabolic model of Clostridium sp. DSM 4029: 6 reactions and 14 genes.
The model file names no subsystems; reactions are grouped by the subsystem or pathway that their identifiers have in BiGG, VMH, KEGG or MetaCyc, so a group may be only a fragment of its pathway.

- Acetaldehyde + NAD + CoA <=> NADH + Acetyl-CoA + H+ in the cytosol. acetaldehyde:NAD+ oxidoreductase (CoA-acetylating) (EC 1.2.1.10), encoded by WP_268060858.1 or WP_268061595.1 or WP_268063079.1 or WP_268061595.1 or WP_268063079.1.
- 2-Hydroxy-6-oxonona-2,4-diene-1,9-dioate + H2O => Oxopent-4-enoate + Succinate + H+ in the cytosol. 2-Hydroxy-6-oxonona-2,4-diene-1,9-dioate succinylhydrolase (EC 3.7.1.-, 3.7.1.14), encoded by WP_268062536.1.
- L-Phenylalanine + H+ => Phenethylamine + CO2 in the cytosol. L-phenylalanine carboxy-lyase (phenylethylamine-forming) (EC 4.1.1.28, 4.1.1.53), encoded by WP_268060451.1.
- 2-Hydroxy-6-ketononatrienedioate + H2O => H+ + Fumarate + Oxopent-4-enoate in the cytosol. 2-hydroxy-6-ketononotrienedioate hydrolase (EC 3.7.1.-, 3.7.1.14), encoded by WP_268062536.1.
- (3S)-3-Hydroxyadipyl-CoA + NAD + 4 H+ <=> NADH + 3-Oxoadipyl-CoA in the cytosol. (S)-3-hydroxyacyl-CoA:NAD+ oxidoreductase (EC 1.1.1.157, 1.1.1.35), encoded by WP_268060585.1.
- 2-Oxoglutarate + L-Phenylalanine <=> L-Glutamate + Phenylpyruvate in the cytosol. L-Phenylalanine:2-oxoglutarate aminotransferase (EC 2.6.1.1, 2.6.1.5, 2.6.1.57), encoded by WP_268059665.1 or WP_268059888.1 or WP_268060655.1 or WP_268059665.1 or WP_268061014.1 or WP_268062962.1 or WP_268061889.1 or WP_268062673.1 or WP_268062936.1.

Genes: WP_268060858.1, WP_268061595.1, WP_268063079.1, WP_268062536.1, WP_268060451.1, WP_268060585.1, WP_268059665.1, WP_268059888.1, WP_268060655.1, WP_268061014.1, WP_268062962.1, WP_268061889.1, WP_268062673.1, WP_268062936.1

Subsystem: Phenylalanine metabolism